Lipoate Biosynthesis and Incorporation I (PW357122)

Organism: Escherichia coli HS
Category: Metabolic
Propagated by homology from PW002107

Summary
Lipoate is an essential cofactor for key enzymes of oxidative metabolism. Mechanism of lipoate biosynthesis is similar to biotin biosynthesis. Octanoyltransferase facilitates the tranfer of octanoate moiety from octanoate-ACP to particular lysyl residues in lipoate-dependent enzymes. This process regenerates the acyl-carrier in the process, and create an octanylated domains in lipoate-dependent enzymes. Lipoyl synthase combines with S-adenosyl-L-methionine to generate an active lipoylated domain by converting the octanoyl side chain to an active lipoyl. Lipoyl synthase also split S-Adenosyl methionine (AdoMet) into 5'-deoxyadenosyl radical (later becomes 5'-deoxyadenosine by abstracting a hydrogen from a C-H bond) and L-methionine. L-methionine will undergo S-Adenosyl-L-Methionine Biosynthesis.